Pathway: beta-Alanine metabolism - Bacillus sp. V3
KEGG pathway bacv00410
Organism: Bacillus sp. V3 (Prokaryotes > Bacteria > Bacilli > Bacillus)
Projected from a reference pathway through KEGG orthologs, so not all of it need apply to this organism.
Only part of this genome's gene assignments is listed here.
Class: Metabolism > Metabolism of other amino acids

[Reactions]
  Propenoyl-CoA <=> 3-Hydroxypropionyl-CoA. 3-Hydroxypropionyl-CoA <=> Propenoyl-CoA + H2O (R03045, EC 4.2.1.17). Catalysed by enoyl-CoA hydratase: I7V34_18945.
  3-Oxopropanoate => Acetyl-CoA. 3-Oxopropanoate + CoA + NAD+ <=> Acetyl-CoA + CO2 + NADH + H+ (R00705, EC 1.2.1.18, 1.2.1.27). Catalysed by malonate-semialdehyde dehydrogenase (acetylating) / methylmalonate-semialdehyde dehydrogenase: I7V34_00210, I7V34_04355.
  3-Oxopropanoate => Acetyl-CoA. 3-Oxopropanoate + CoA + NADP+ <=> Acetyl-CoA + CO2 + NADPH + H+ (R00706, EC 1.2.1.18). Catalysed by malonate-semialdehyde dehydrogenase (acetylating) / methylmalonate-semialdehyde dehydrogenase: I7V34_00210, I7V34_04355.
  L-Aspartate => beta-Alanine. L-Aspartate <=> beta-Alanine + CO2 (R00489, EC 4.1.1.11). Catalysed by aspartate 1-decarboxylase: panD (I7V34_08710).
  5,6-Dihydrouracil <=> Uracil. 5,6-Dihydrouracil + NAD+ <=> Uracil + NADH + H+ (R00977, EC 1.3.1.1). Catalysed by dihydropyrimidine dehydrogenase (NAD+) subunit PreA: preA (I7V34_04325).
  5,6-Dihydrouracil <=> 3-Ureidopropionate. 5,6-Dihydrouracil + H2O <=> 3-Ureidopropionate (R02269, EC 3.5.2.2). Catalysed by dihydropyrimidinase: hydA (I7V34_04330).
  3-Aminopropanal => beta-Alanine. 3-Aminopropanal + NAD+ + H2O <=> beta-Alanine + NADH + H+ (R00904, EC 1.2.1.3). Catalysed by aldehyde dehydrogenase (NAD+): I7V34_12295.
  4-Aminobutyraldehyde => 4-Aminobutanoate. 4-Aminobutyraldehyde + NAD+ + H2O <=> 4-Aminobutanoate + NADH + H+ (R02549, EC 1.2.1.3). Catalysed by aldehyde dehydrogenase (NAD+): I7V34_12295.

[Modules complete in this genome]
  Pyrimidine degradation, uracil => beta-alanine, thymine => 3-aminoisobutanoate (M00046)
